Lactobacillus fermentum strain 90 TC-4 (Tjmoutinho/Lactobacillus): Biosynthesis of unsaturated fatty acids
Organism: Limosilactobacillus fermentum
10 reactions and 1 gene.
The model file names no subsystems; reactions are grouped by the subsystem or pathway that their identifiers have in BiGG, VMH, KEGG or MetaCyc, so a group may be only a fragment of its pathway.

1. rxn11713 (rxn11713_c), EC 3.1.2.2
   H2O + alpha-Linolenoyl-CoA <-> CoA + 2 H+ + Linolenate  (cytosol)
   Genes: 1613__SBML_DOT*SBML_DOT__peg_._297

2. rxn11714 (rxn11714_c), EC 3.1.2.2
   H2O + (5Z,8Z,11Z,14Z,17Z)-Icosapentaenoyl-CoA <-> CoA + 2 H+ + Eicosapentaenoic acid  (cytosol)
   Genes: 1613__SBML_DOT*SBML_DOT__peg_._297

3. Linoleoyl-CoA hydrolase (rxn11712_c), EC 3.1.2.-, 3.1.2.2
   H2O + Linoleoyl-CoA <-> CoA + 2 H+ + Linoleate  (cytosol)
   Genes: 1613__SBML_DOT*SBML_DOT__peg_._297

4. Oleoyl-CoA hydrolase (rxn11711_c), EC 3.1.2.-, 3.1.2.2
   H2O + Oleoyl-CoA <-> CoA + 2 H+ + Oleate  (cytosol)
   Genes: 1613__SBML_DOT*SBML_DOT__peg_._297

5. rxn11718 (rxn11718_c), EC 3.1.2.2
   H2O + Arachidonyl-CoA <-> CoA + 2 H+ + Arachidonate  (cytosol)
   Genes: 1613__SBML_DOT*SBML_DOT__peg_._297

6. Icosanoyl-CoA hydrolase (rxn11710_c), EC 3.1.2.2
   H2O + Icosanoyl-CoA <-> CoA + 2 H+ + Arachidic acid  (cytosol)
   Genes: 1613__SBML_DOT*SBML_DOT__peg_._297

7. rxn11715 (rxn11715_c), EC 3.1.2.2
   H2O + (4Z,7Z,10Z,13Z,16Z,19Z)-Docosahexaenoyl-CoA <-> CoA + 2 H+ + Docosahexaenoic acid  (cytosol)
   Genes: 1613__SBML_DOT*SBML_DOT__peg_._297

8. Stearoyl-CoA hydrolase (rxn08444_c), EC 3.1.2.2
   H2O + strcoa <-> CoA + H+ + ocdca  (cytosol)
   Genes: 1613__SBML_DOT*SBML_DOT__peg_._297

9. rxn11717 (rxn11717_c), EC 3.1.2.2
   H2O + 8,11,14-Icosatrienoyl-CoA <-> CoA + 2 H+ + 8,11,14-Icosatrienoate  (cytosol)
   Genes: 1613__SBML_DOT*SBML_DOT__peg_._297

10. rxn11716 (rxn11716_c), EC 3.1.2.2
   H2O + gamma-Linolenoyl-CoA <-> CoA + 2 H+ + Gamolenic acid  (cytosol)
   Genes: 1613__SBML_DOT*SBML_DOT__peg_._297